# De Novo Triacylglycerol Biosynthesis TG(18:3(9Z,12Z,15Z)/16:1(9Z)/20:4(8Z,11Z,14Z,17Z)) (SMP0157886)

Organism: Bos taurus
Category: Metabolite Pathway / Metabolic
Propagated by homology from SMP0025671

## Description
A triglyceride (TG, triacylglycerol, TAG, or triacylglyceride) is an ester derived from glycerol and three fatty acids. Triglycerides are the main constituents of body fat in humans and other animals, as well as vegetable fat. They are also present in the blood to enable the bidirectional transference of adipose fat and blood glucose from the liver, and are a major component of human skin oils. (Wikipedia) De novo biosynthesis of triglycerides is also known as the phosphatidic acid pathway, and it is mainly associated with the liver and adipose tissue. All membrane-localized enzymes are coloured dark green in the image. First, dihydroxyacetone phosphate (or glycerone phosphate) from glycolysis is used by the cytosolic enzyme glycerol-3-phosphate dehydrogenase [NAD(+)] to synthesize sn-glycerol 3-phosphate. Second, the mitochondrial outer membrane enzyme glycerol-3-phosphate acyltransferase esterifies an acyl-group to the sn-1 position of sn-glycerol 3-phosphate to form 1-acyl-sn-glycerol 3-phosphate (lysophosphatidic acid or LPA). The next three steps are localized to the endoplasmic reticulum membrane. The enzyme 1-acyl-sn-glycerol-3-phosphate acyltransferase converts LPA into phosphatidic acid (1,2-diacyl-sn-glycerol 3-phosphate) by esterifying an acyl-group to the sn-2 position of the glycerol backbone. Next, magnesium-dependent phosphatidate phosphatase catalyzes the conversion of phosphatidic acid into diacylglycerol. Last, the enzyme diacylglycerol O-acyltransferase synthesizes triacylglycerol from diacylglycerol and a fatty acyl-CoA.

## Reactions among these elements
1. Dihydroxyacetone phosphate + NADH => Glycerol 3-phosphate + NAD; catalysed by Glycerol-3-phosphate dehydrogenase [NAD(+)], cytoplasmic (GPD1)
2. α-Linolenoyl-CoA + Glycerol 3-phosphate => Coenzyme A + LysoPA(18:3(9Z,12Z,15Z)/0:0); catalysed by Glycerol-3-phosphate acyltransferase (GNPAT)
3. LysoPA(18:3(9Z,12Z,15Z)/0:0) + Palmitoleyl-CoA => Coenzyme A + PA(18:3(9Z,12Z,15Z)/16:1(9Z)); catalysed by 1-Acyl-sn-glycerol-3-phosphate acyltransferase
4. PA(18:3(9Z,12Z,15Z)/16:1(9Z)) + Water => DG(18:3(9Z,12Z,15Z)/16:1(9Z)/0:0) + Phosphate; catalysed by Phosphatidate phosphatase
5. DG(18:3(9Z,12Z,15Z)/16:1(9Z)/0:0) + Eicosatetraenoyl-CoA => TG(18:3(9Z,12Z,15Z)/16:1(9Z)/20:4(8Z,11Z,14Z,17Z)) + Coenzyme A; catalysed by Diacylglycerol O-acyltransferase

## Proteins
Glycerol-3-phosphate dehydrogenase [NAD(+)], cytoplasmic (GPD1, Q5EA88)

## Metabolites
Coenzyme A; DG(18:3(9Z,12Z,15Z)/16:1(9Z)/0:0); Dihydroxyacetone phosphate; Eicosatetraenoyl-CoA; Glycerol 3-phosphate; Hydrogen Ion; LysoPA(18:3(9Z,12Z,15Z)/0:0); NAD; NADH; PA(18:3(9Z,12Z,15Z)/16:1(9Z)); Palmitoleyl-CoA; Phosphate; TG(18:3(9Z,12Z,15Z)/16:1(9Z)/20:4(8Z,11Z,14Z,17Z)); Water; α-Linolenoyl-CoA

## References
PMID 16305752, PMID 16276094, PMID 11860120, PMID 19393038, PMID 11827942, PMID 12077321